ecoli_k12_genome (kshitijtandon/fisabio-gapseq-workshop): glycogen degradation I
Organism: an organism or community that the file does not name
24 reactions and 9 genes.

1. sucrose glucohydrolase (rxn00575_c0), EC 3.2.1.20
   H2O + Sucrose → D-Glucose + D-Fructose  (cytosol)
   Genes: NP_414937.2
   KEGG R00801, R06087; MetaNetX MNXR104638

2. ATP:D-glucose 6-phosphotransferase (rxn00216_c0), EC 2.7.1.1, 2.7.1.2
   D-Glucose + ATP → H+ + ADP + D-glucose-6-phosphate  (cytosol)
   Genes: NP_414928.2 or NP_415637.1
   KEGG R00299; MetaNetX MNXR100612

3. alpha-D-Glucose 1-phosphate 1,6-phosphomutase (rxn00704_c0), EC 5.4.2.2, 2.7.5.1
   Glucose-1-phosphate ⇌ D-glucose-6-phosphate  (cytosol)
   Genes: NP_416552.1
   KEGG R08639; MetaNetX MNXR102548

4. Amylomaltase (maltotriose) (rxn08126_c0), EC 3.2.1.33, 2.4.1.25, 2.4.1.3
   Maltose + Amylotriose ⇌ D-Glucose + Maltotetraose  (cytosol)
   Genes: NP_417875.1 or NP_417889.1
   MetaNetX MNXR95800

5. Amylomaltase (maltotetraose) (rxn08127_c0), EC 3.2.1.33, 2.4.1.25, 2.4.1.3
   Maltose + Maltotetraose ⇌ D-Glucose + Maltopentaose  (cytosol)
   Genes: NP_417875.1 or NP_417889.1
   MetaNetX MNXR95801

6. Amylomaltase (maltopentaose) (rxn08128_c0), EC 3.2.1.33, 2.4.1.25, 2.4.1.3
   Maltose + Maltopentaose ⇌ D-Glucose + Maltohexaose  (cytosol)
   Genes: NP_417875.1 or NP_417889.1
   MetaNetX MNXR95802

7. Amylomaltase (maltohexaose) (rxn08129_c0), EC 3.2.1.33, 2.4.1.25, 2.4.1.3
   Maltose + Maltohexaose ⇌ D-Glucose + Maltoheptaose  (cytosol)
   Genes: NP_417875.1 or NP_417889.1
   MetaNetX MNXR95803

8. D-Ribose 1,5-phosphomutase (rxn00778_c0), EC 5.4.2.7, 2.7.5.6
   Ribose 1-phosphate ⇌ ribose-5-phosphate  (cytosol)
   Genes: NP_416552.1 or NP_418800.1
   MetaNetX MNXR106810

9. alpha-D-Hexose 1-phosphate 1,6-phosphomutase (rxn02379_c0), EC 5.4.2.2, 2.7.5.1
   alpha-D-Hexose 1-phosphate ⇌ alpha-D-Hexose 6-phosphate  (cytosol)
   Genes: NP_416552.1
   KEGG R03319; MetaNetX MNXR108091

10. Maltodextrin glucosidase (maltotriose) (rxn05746_c0), EC 3.2.1.20
   H2O + Amylotriose → D-Glucose + Maltose  (cytosol)
   Genes: NP_414937.2
   MetaNetX MNXR101619

11. maltose glucohydrolase (rxn00022_c0), EC 3.2.1.20
   H2O + Maltose → 2 D-Glucose  (cytosol)
   Genes: NP_414937.2
   KEGG R00028; MetaNetX MNXR101350

12. 1,4-alpha-D-Glucan:orthophosphate alpha-D-glucosyltransferase (rxn06096_c0), EC 2.4.1.1
   Phosphate + Starch → Glucose-1-phosphate + Amylose  (cytosol)
   Genes: NP_417886.1 or YP_026218.1

13. glycogen phosphorylase (rxn10363_c0), EC 2.4.1.1
   Phosphate + branching glycogen ⇌ Glucose-1-phosphate + glycogen(n-1)branch  (cytosol)
   Genes: NP_417886.1 or YP_026218.1

14. alpha-D-glucose 1,6-phosphomutase (rxn12204_c0), EC 5.4.2.2, 2.7.5.1
   Glucose-1-phosphate ⇌ beta-D-Glucose 6-phosphate  (cytosol)
   Genes: NP_416552.1

15. Maltodextrin glucosidase (dextrin) (rxn09989_c0), EC 3.2.1.20
   5 H2O + Dextrin → 6 D-Glucose  (cytosol)
   Genes: NP_414937.2

16. maltose glucohydrolase (rxn15010_c0), EC 3.2.1.20
   H2O + alpha-Maltose → 2 ALPHA-D-GLUCOSE  (cytosol)
   Genes: NP_414937.2

17. ATP:alpha-D-glucose 6-phosphotransferase (rxn15249_c0), EC 2.7.1.1, 2.7.1.2
   ATP + ALPHA-D-GLUCOSE → H+ + ADP + 6-O-phosphonato-alpha-D-glucopyranose  (cytosol)
   Genes: NP_414928.2 or NP_415637.1

18. maltose glucohydrolase (rxn15011_c0), EC 3.2.1.20
   H2O + beta-Maltose → 2 ALPHA-D-GLUCOSE  (cytosol)
   Genes: NP_414937.2

19. sucrose glucohydrolase (rxn15067_c0), EC 3.2.1.20
   H2O + Sucrose → beta-D-Glucose + D-Fructose  (cytosol)
   Genes: NP_414937.2

20. ATP:beta-D-glucose 6-phosphotransferase (rxn01169_c0), EC 2.7.1.1, 2.7.1.2
   beta-D-Glucose + ATP → H+ + ADP + beta-D-Glucose 6-phosphate  (cytosol)
   Genes: NP_414928.2 or NP_415637.1
   KEGG R01600; MetaNetX MNXR107081

21. sucrose glucohydrolase (rxn15068_c0), EC 3.2.1.20
   H2O + Sucrose → D-Fructose + ALPHA-D-GLUCOSE  (cytosol)
   Genes: NP_414937.2

22. D-Ribose 1,5-phosphomutase (rxn15115_c0), EC 5.4.2.7, 2.7.5.6
   Ribose 1-phosphate ⇌ alpha-D-Ribose 5-phosphate  (cytosol)
   Genes: NP_416552.1 or NP_418800.1

23. R06185 (rxn15594_c0), EC 2.4.1.1
   Phosphate + Dextrin → Glucose-1-phosphate + Amylose  (cytosol)
   Genes: NP_417886.1 or YP_026218.1

24. maltodextrin glucosidase (rxn90024_c0), EC 3.2.1.20
   3 H2O + Maltodextrin → 4 D-Glucose  (cytosol)
   Genes: NP_414937.2

Genes: NP_414937.2, NP_414928.2, NP_415637.1, NP_416552.1, NP_418800.1, NP_417886.1, YP_026218.1, NP_417875.1, NP_417889.1